MegaModel for ASV00008 from 14 GCFs (ModelSEED/ProjectNotebooks): Nucleotide Salvage Pathway
Organism: an organism or community that the file does not name
39 reactions and 45 genes.
The model file names no subsystems; reactions are grouped by the subsystem or pathway that their identifiers have in BiGG, VMH, KEGG or MetaCyc, so a group may be only a fragment of its pathway.

1. Adenosine Deaminase, EC 3.5.4.4
   Adenosine + Water + proton => Inosine + Ammonium  (cytosol)
   Genes: WP_003652224.1 or HMPREF5175_RS04515

2. Inosine hydrolase, EC 3.2.2.8
   Water + Inosine => Hypoxanthine + D-ribose  (cytosol)
   Genes: HMPREF5175_RS01550 or HMPREF5175_RS00565

3. Hypoxanthine Phosphoribosyltransferase (Hypoxanthine), EC 2.4.2.8
   Hypoxanthine + 5-Phospho-alpha-D-ribose 1-diphosphate => IMP + Diphosphate  (cytosol)
   Genes: HMPREF5175_RS00605 or HMPREF5175_RS00105

4. Adenylate Kinase, EC 2.7.4.3
   AMP + ATP <=> 2 ADP  (cytosol)
   Genes: 575604.3.1233_17.peg

5. Adentylate Kinase (GTP), EC 2.7.4.10, 2.7.4.4
   AMP + GTP <=> GDP + ADP  (cytosol)
   Genes: 575604.3.1233_17.peg

6. ADPribose Diphosphatase, EC 3.6.1.13
   ADPribose + Water => alpha-D-Ribose 5-phosphate + AMP + 2 proton  (cytosol)
   Genes: HMPREF5175_RS03180 or WP_003647345.1 or HMPREF5175_RS01925 or WP_003647111.1

7. Adenine Phosphoribosyltransferase, EC 2.4.2.7, 2.4.2.8
   5-Phospho-alpha-D-ribose 1-diphosphate + Adenine => AMP + Diphosphate  (cytosol)
   Genes: HMPREF5175_RS01340 or WP_003647467.1

8. Cytidine Deaminase, EC 3.5.4.5
   Cytidine + Water + proton => Uridine + Ammonium  (cytosol)
   Genes: HMPREF5175_RS00960

9. Pyrimidine-Nucleoside Phosphorylase (Uracil), EC 2.4.2.2, 2.4.2.3
   hydrogenphosphate + Uridine <=> alpha-D-Ribose 1-phosphate + uracil  (cytosol)
   Genes: HMPREF5175_RS02415

10. uracil phosphoribosyltransferase, EC 2.4.2.9
   5-Phospho-alpha-D-ribose 1-diphosphate + uracil => Diphosphate + UMP  (cytosol)
   Genes: (HMPREF5175_RS02645 or HMPREF5175_RS02670) and (WP_003647066.1 or HMPREF5175_RS02670 or HMPREF5175_RS03430 or WP_003650565.1 or HMPREF5175_RS02645)

11. UMP Kinase, EC 2.7.4.14, 2.7.4.22, 2.7.4.4
   ATP + UMP <=> ADP + UDP  (cytosol)
   Genes: HMPREF5175_RS06170 or WP_003647817.1 or WP_003650280.1 or HMPREF5175_RS08815 or WP_003656129.1 or HMPREF5175_RS00995

12. Uridine Kinase (ATP:Uridine), EC 2.7.1.213, 2.7.1.48
   ATP + Uridine => ADP + proton + UMP  (cytosol)
   Genes: HMPREF5175_RS00465 or WP_035424955.1

13. uridine kinase (GTP:Uridine), EC 2.7.1.48
   GTP + Uridine => GDP + proton + UMP  (cytosol)
   Genes: HMPREF5175_RS00465 or WP_035424955.1

14. ATPcytidine 5-Phosphotransferase, EC 2.7.1.213, 2.7.1.48
   ATP + Cytidine => ADP + CMP + proton  (cytosol)
   Genes: HMPREF5175_RS00465 or WP_035424955.1

15. cytidine kinase (GTP), EC 2.7.1.213, 2.7.1.48
   Cytidine + GTP => CMP + GDP + proton  (cytosol)
   Genes: HMPREF5175_RS00465 or WP_035424955.1

16. Cytidylate Kinase (CMP), EC 2.7.4.14, 2.7.4.25
   ATP + CMP <=> ADP + CDP  (cytosol)
   Genes: HMPREF5175_RS01660 or WP_035424223.1

17. Ribonucleoside-Diphosphate Reductase (CDP), EC 1.17.4.1
   CDP + Reduced thioredoxin => dCDP + Water + Oxidized thioredoxin  (cytosol)
   Genes: HMPREF5175_RS09760 and (HMPREF5175_RS09765 or HMPREF5175_RS08795) and HMPREF5175_RS09770

18. Cytidylate Kinase (dCMP), EC 2.7.4.13, 2.7.4.14, 2.7.4.25
   dCMP + ATP <=> ADP + dCDP  (cytosol)
   Genes: WP_035424223.1 or HMPREF5175_RS01660

19. Deoxyadenosine Deaminase, EC 3.5.4.4
   2-deoxyadenosine + Water + proton => Deoxyinosine + Ammonium  (cytosol)
   Genes: HMPREF5175_RS04515 or WP_003652224.1

20. Deoxycytidine Deaminase, EC 3.5.4.5
   Deoxycytidine + Water + proton => Deoxyuridine + Ammonium  (cytosol)
   Genes: HMPREF5175_RS00960

21. Deoxyuridine Kinase (ATP:Deoxyuridine), EC 2.7.1.145, 2.7.1.21
   ATP + Deoxyuridine => ADP + dUMP + proton  (cytosol)
   Genes: WP_003647062.1 or HMPREF5175_RS03450

22. Thymidylate Synthase, EC 2.1.1.45
   dUMP + 5,10-Methylenetetrahydrofolate => 7,8-Dihydrofolate + dTMP  (cytosol)
   Genes: 575604.3.268_20.peg

23. DTMP Kinase, EC 2.7.4.12, 2.7.4.13, 2.7.4.9
   dTMP + ATP => ADP + dTDP  (cytosol)
   Genes: HMPREF5175_RS05825 or WP_003655933.1

24. Deoxyguanylate Kinase (dGMP:ATP), EC 2.7.4.12, 2.7.4.13, 2.7.4.8
   dGMP + ATP <=> ADP + dGDP  (cytosol)
   Genes: HMPREF5175_RS08815 or WP_003656129.1 or WP_003650280.1 or HMPREF5175_RS00995 or HMPREF5175_RS00995 or WP_003650280.1 or HMPREF5175_RS08815 or WP_003656129.1

25. Guanine Phosphoribosyltransferase, EC 2.4.2.22, 2.4.2.7, 2.4.2.8
   Guanine + 5-Phospho-alpha-D-ribose 1-diphosphate => GMP + Diphosphate  (cytosol)
   Genes: HMPREF5175_RS00605 or HMPREF5175_RS00105

26. Guanylate Kinase (GMP:ATP), EC 2.7.4.8
   ATP + GMP <=> ADP + GDP  (cytosol)
   Genes: HMPREF5175_RS08815 or WP_003656129.1 or WP_003650280.1 or HMPREF5175_RS00995 or HMPREF5175_RS00995 or HMPREF5175_RS08815 or WP_003656129.1 or WP_003650280.1

27. Nicotinate-Nucleotide Adenylyltransferase, EC 2.7.7.1, 2.7.7.18
   ATP + proton + Nicotinate D-ribonucleotide => Deamino-NAD+ + Diphosphate  (cytosol)
   Genes: 575604.3.907.peg

28. Ribonucleoside-Diphosphate Reductase (ADP), EC 1.17.4.1
   ADP + Reduced thioredoxin => dADP + Water + Oxidized thioredoxin  (cytosol)
   Genes: HMPREF5175_RS09760 and (HMPREF5175_RS08795 or HMPREF5175_RS09765) and HMPREF5175_RS09770

29. Ribonucleoside-Diphosphate Reductase (GDP), EC 1.17.4.1
   GDP + Reduced thioredoxin => dGDP + Water + Oxidized thioredoxin  (cytosol)
   Genes: (HMPREF5175_RS09765 or HMPREF5175_RS08795) and HMPREF5175_RS09760 and HMPREF5175_RS09770

30. Ribonucleoside-Diphosphate Reductase (UDP), EC 1.17.4.1
   Reduced thioredoxin + UDP => dUDP + Water + Oxidized thioredoxin  (cytosol)
   Genes: HMPREF5175_RS09770 and HMPREF5175_RS09760 and (HMPREF5175_RS09765 or HMPREF5175_RS08795)

31. ribonucleoside-triphosphate reductase (ATP), EC 1.17.4.2
   ATP + Reduced thioredoxin => dATP + Water + Oxidized thioredoxin  (cytosol)
   Genes: HMPREF5175_RS07090

32. ribonucleoside-triphosphate reductase (GTP), EC 1.17.4.2
   GTP + Reduced thioredoxin => dGTP + Water + Oxidized thioredoxin  (cytosol)
   Genes: HMPREF5175_RS07090

33. Nucleoside triphosphate tripolyhydrolase, EC 3.1.5.1
   dGTP + Water => Deoxyguanosine + triphosphate(5-)  (cytosol)
   Genes: HMPREF5175_RS06660

34. ribonucleoside-triphosphate reductase (CTP), EC 1.17.4.2
   CTP + Reduced thioredoxin => dCTP + Water + Oxidized thioredoxin  (cytosol)
   Genes: HMPREF5175_RS07090

35. ribonucleoside-triphosphate reductase (UTP), EC 1.17.4.2
   Reduced thioredoxin + UTP => dUTP + Water + Oxidized thioredoxin  (cytosol)
   Genes: HMPREF5175_RS07090

36. DUTP Diphosphatase, EC 3.6.1.-, 3.6.1.23, 3.6.1.9
   dUTP + Water => dUMP + proton + Diphosphate  (cytosol)
   Genes: HMPREF5175_RS06055

37. Thymidine Kinase (ATP:Thymidine), EC 2.7.1.145, 2.7.1.21
   Thymidine + ATP => ADP + dTMP + proton  (cytosol)
   Genes: HMPREF5175_RS03450 or WP_003647062.1

38. Xanthosine hydrolase, EC 3.2.2.8
   xanthosine + Water => D-ribose + Xanthine  (cytosol)
   Genes: HMPREF5175_RS01550 or HMPREF5175_RS00565

39. xanthine phosphoribosyltransferase, EC 2.4.2.22, 2.4.2.8
   5-Phospho-alpha-D-ribose 1-diphosphate + Xanthine => Diphosphate + Xanthosine 5-phosphate  (cytosol)
   Genes: HMPREF5175_RS00105 or HMPREF5175_RS00605 or WP_003647879.1 or HMPREF5175_RS06630

Genes: WP_003652224.1, HMPREF5175_RS04515, 575604.3.1233_17.peg, HMPREF5175_RS03180, WP_003647345.1, HMPREF5175_RS01925, WP_003647111.1, HMPREF5175_RS01340, WP_003647467.1, HMPREF5175_RS00960, HMPREF5175_RS00465, WP_035424955.1, HMPREF5175_RS01660, WP_035424223.1, HMPREF5175_RS08815, WP_003656129.1, WP_003650280.1, HMPREF5175_RS00995, HMPREF5175_RS05825, WP_003655933.1, WP_003647062.1, HMPREF5175_RS03450, HMPREF5175_RS06055, HMPREF5175_RS00605, HMPREF5175_RS00105, HMPREF5175_RS01550, HMPREF5175_RS00565, 575604.3.907.peg, HMPREF5175_RS06660, HMPREF5175_RS02415, HMPREF5175_RS09760, HMPREF5175_RS08795, HMPREF5175_RS09765, HMPREF5175_RS09770, HMPREF5175_RS07090, 575604.3.268_20.peg, HMPREF5175_RS06170, WP_003647817.1, HMPREF5175_RS02645, HMPREF5175_RS02670, WP_003647066.1, HMPREF5175_RS03430, WP_003650565.1, WP_003647879.1, HMPREF5175_RS06630